A KEGG organism pathway
Organism: Cutibacterium acnes C1 (Prokaryotes > Bacteria > Actinomycetota > Cutibacterium)
Derived from the reference map by orthology, which does not show that the pathway is active here.

Reaction sequence 1
1. L-Aspartate => 4-Phospho-L-aspartate. ATP + L-Aspartate <=> ADP + 4-Phospho-L-aspartate (R00480, EC 2.7.2.4). Catalysed by aspartate kinase: PAC1_10935.
2. 4-Phospho-L-aspartate => L-Aspartate 4-semialdehyde. L-Aspartate 4-semialdehyde + Orthophosphate + NADP+ <=> 4-Phospho-L-aspartate + NADPH + H+ (R02291, EC 1.2.1.11). Catalysed by aspartate-semialdehyde dehydrogenase: PAC1_01645.
3. L-Aspartate 4-semialdehyde <=> L-Homoserine. L-Homoserine + NAD+ <=> L-Aspartate 4-semialdehyde + NADH + H+ (R01773, EC 1.1.1.3). Catalysed by homoserine dehydrogenase: PAC1_06565. Alternatively: L-Homoserine + NADP+ <=> L-Aspartate 4-semialdehyde + NADPH + H+ (R01775, EC 1.1.1.3). Catalysed by homoserine dehydrogenase: PAC1_06565.
4. L-Homoserine => O-Phospho-L-homoserine. ATP + L-Homoserine <=> ADP + O-Phospho-L-homoserine (R01771, EC 2.7.1.39). Catalysed by homoserine kinase: PAC1_06555.
5. O-Phospho-L-homoserine => L-Threonine. O-Phospho-L-homoserine + H2O <=> L-Threonine + Orthophosphate (R01466, EC 4.2.3.1). Catalysed by threonine synthase: PAC1_06560.

Reaction sequence 2
1. 3-Phospho-D-glycerate <=> 3-Phosphonooxypyruvate. 3-Phospho-D-glycerate + NAD+ <=> 3-Phosphonooxypyruvate + NADH + H+ (R01513, EC 1.1.1.95). Catalysed by D-3-phosphoglycerate dehydrogenase / 2-oxoglutarate reductase: PAC1_06640.
2. 3-Phosphonooxypyruvate <=> O-Phospho-L-serine. O-Phospho-L-serine + 2-Oxoglutarate <=> 3-Phosphonooxypyruvate + L-Glutamate (R04173, EC 2.6.1.52). Catalysed by phosphoserine aminotransferase: PAC1_02480.
3. O-Phospho-L-serine => L-Serine. O-Phospho-L-serine + H2O <=> L-Serine + Orthophosphate (R00582, EC 3.1.3.3). Catalysed by phosphoserine phosphatase: PAC1_10460.

Reaction sequence 3
1. Glycine + Lipoylprotein <=> [Protein]-S8-aminomethyldihydrolipoyllysine + CO2 (R03425, EC 1.4.4.2). Catalysed by glycine cleavage system P protein (glycine dehydrogenase): PAC1_04010.
2. [Protein]-S8-aminomethyldihydrolipoyllysine + Tetrahydrofolate <=> Dihydrolipoylprotein + 5,10-Methylenetetrahydrofolate + Ammonia (R04125, EC 2.1.2.10). Catalysed by glycine cleavage system T protein (aminomethyltransferase): gcvT (PAC1_04020).
3. Dihydrolipoylprotein => Lipoylprotein. Dihydrolipoylprotein + NAD+ <=> Lipoylprotein + NADH + H+ (R03815, EC 1.8.1.4). Catalysed by dihydrolipoyl dehydrogenase: PAC1_06405.
4. From the substrate of step 2: Glycine + Tetrahydrofolate => Ammonia + 5,10-Methylenetetrahydrofolate. Glycine + Tetrahydrofolate + NAD+ <=> 5,10-Methylenetetrahydrofolate + Ammonia + CO2 + NADH + H+ (R01221, EC 1.4.1.27). Catalysed by glycine cleavage system P protein (glycine dehydrogenase): PAC1_04010; dihydrolipoyl dehydrogenase: PAC1_06405; glycine cleavage system T protein (aminomethyltransferase): gcvT; glycine cleavage system H protein: PAC1_04015, PAC1_05670.

Further reactions
- Glycine <=> L-Serine. 5,10-Methylenetetrahydrofolate + Glycine + H2O <=> Tetrahydrofolate + L-Serine (R00945, EC 2.1.2.1). Catalysed by glycine hydroxymethyltransferase: PAC1_01890.
- L-Serine => Pyruvate. L-Serine <=> Pyruvate + Ammonia (R00220, EC 4.3.1.17). Catalysed by L-serine dehydratase: PAC1_02015.
- Glycine <=> L-2-Amino-3-oxobutanoic acid. Acetyl-CoA + Glycine <=> CoA + L-2-Amino-3-oxobutanoic acid (R00371, EC 2.3.1.29). Catalysed by glycine C-acetyltransferase: PAC1_02050.
- Aminoacetone => Methylglyoxal. Aminoacetone + H2O + Oxygen <=> Methylglyoxal + Ammonia + Hydrogen peroxide (R02529, EC 1.4.3.4). Catalysed by monoamine oxidase: PAC1_01340.
- Glycine => Guanidinoacetate. L-Arginine + Glycine <=> L-Ornithine + Guanidinoacetate (R00565, EC 2.1.4.1). Catalysed by glycine amidinotransferase: PAC1_03290.
- L-Threonine => L-2-Amino-3-oxobutanoic acid. L-Threonine + NAD+ <=> L-2-Amino-3-oxobutanoic acid + NADH + H+ (R01465, EC 1.1.1.103). Catalysed by threonine 3-dehydrogenase: tdh (PAC1_02045).
- L-Serine => L-Tryptophan. L-Serine + Indoleglycerol phosphate <=> L-Tryptophan + D-Glyceraldehyde 3-phosphate + H2O (R02722, EC 4.2.1.20). Catalysed by tryptophan synthase alpha chain: PAC1_05925; tryptophan synthase beta chain: PAC1_05920.
- D-Glycerate => 2-Phospho-D-glycerate. D-Glycerate + ATP <=> 2-Phospho-D-glycerate + ADP (R08572, EC 2.7.1.165). Catalysed by glycerate 2-kinase: PAC1_11720.
- 2-Phospho-D-glycerate <=> 3-Phospho-D-glycerate (R01518, EC 5.4.2.11). Catalysed by 2,3-bisphosphoglycerate-dependent phosphoglycerate mutase: PAC1_01865, PAC1_04340.

Name of this pathway: Glycine, serine and threonine metabolism - Cutibacterium acnes C1
KEGG pathway pacc00260
Class: Metabolism > Amino acid metabolism

Modules complete in this genome
- Serine biosynthesis, glycerate-3P => serine (M00020)
- Threonine biosynthesis, aspartate => homoserine => threonine (M00018)
- Glycine cleavage system (M00621)
